Lysine metabolism in Staphylococcus aureus subsp aureus CIG1057
Subsystem of AGORA2 Staphylococcus aureus subsp aureus CIG1057, a genome-scale metabolic model of Staphylococcus aureus subsp aureus CIG1057, version 2.01. It holds 8 reactions and 9 genes.

- L-Aspartate 4-semialdehyde + Pyruvate <=> 4-hydroxy-tetrahydrodipicolinate + H2O + H+ in the cytosol. 4-hydroxy-tetrahydrodipicolinate synthase, encoded by 931432.3.2132.peg.
- 4-hydroxy-tetrahydrodipicolinate + H+ + NADH <=> H2O + NAD+ + 2,3,4,5-Tetrahydrodipicolinate in the cytosol. 4-hydroxy-tetrahydrodipicolinate reductase, encoded by 931432.3.2133.peg.
- L-glutamate + H2O + H+ + 2,3,4,5-Tetrahydrodipicolinate => LL-2,6-Diaminoheptanedioate + 2-Oxoglutarate in the cytosol. L,L-diaminopimelate aminotransferase (irreversible), encoded by 931432.3.2134.peg.
- LL-2,6-Diaminoheptanedioate <=> meso-2,6-Diaminoheptanedioate in the cytosol. diaminopimelate epimerase (EC 5.1.1.7), encoded by SACIG1057_RS15195.
- meso-2,6-Diaminoheptanedioate + H+ => CO2 + L-lysine in the cytosol. diaminopimelate decarboxylase (EC 4.1.1.20), encoded by 931432.3.2486_21.peg.
- H+ + L-lysine => 1,5-Diaminopentane + CO2 in the cytosol. lysine decarboxylase (EC 4.1.1.18), encoded by SACIG1057_RS09330.
- 2-Oxoglutarate + N6-Acetyl-LL-2,6-diaminoheptanedioate <=> N Acetyl L 2 amino 6 oxopimelate + L-glutamate in the cytosol. Acetyl-L,L-diaminopimelate aminotransferase (EC 2.6.1.-), encoded by 931432.3.1053.peg or 931432.3.2135.peg.
- H2O + N6-Acetyl-LL-2,6-diaminoheptanedioate => LL-2,6-Diaminoheptanedioate + Acetate in the cytosol. N-acetyl-L,L-diaminopimelate deacetylase irreversible, encoded by 931432.3.2136_18.peg.

Genes: 931432.3.2134.peg, 931432.3.2133.peg, 931432.3.2132.peg, 931432.3.1053.peg, 931432.3.2135.peg, 931432.3.2136_18.peg, 931432.3.2486_21.peg, SACIG1057_RS15195, SACIG1057_RS09330